Lactobacillus reuteri strain HI24 (Tjmoutinho/Lactobacillus): genome-scale metabolic model of Limosilactobacillus reuteri
File 1598.264.xml in the GitHub repository Tjmoutinho/Lactobacillus.

The model has 1041 reactions, 1139 metabolites and 576 genes. Metabolites by compartment: cytosol 1058, extracellular 81.
The model file names no subsystems; reactions are grouped by the subsystem or pathway that their identifiers have in BiGG, VMH, KEGG or MetaCyc, so a group may be only a fragment of its pathway.

Subsystems (reactions, genes):
- Reactions with no subsystem: 279, 243
- Transport: 86, 68
- Exchange and demand reactions: 82, 0
- Purine metabolism: 56, 52
- Pyrimidine metabolism: 48, 44
- Porphyrin and chlorophyll metabolism: 24, 17
- Glycolysis / Gluconeogenesis: 19, 39
- Arginine and proline metabolism: 18, 18
- Fatty acid biosynthesis: 18, 4
- Galactose metabolism: 15, 11
- Fatty acid elongation: 13, 4
- Nicotinate and nicotinamide metabolism: 13, 13
- Pentose phosphate pathway: 13, 21
- Glycine, serine and threonine metabolism: 12, 19
- Amino sugar and nucleotide sugar metabolism: 12, 15
- Pantothenate and CoA biosynthesis: 11, 7
- Cysteine and methionine metabolism: 11, 17
- Folate biosynthesis: 10, 7
- Alanine, aspartate and glutamate metabolism: 10, 13
- Pentose and glucuronate interconversions: 10, 17
- Propanoate metabolism: 9, 19
- Glycerophospholipid metabolism: 9, 7
- One carbon pool by folate: 9, 7
- Terpenoid backbone biosynthesis: 9, 11
- Ubiquinone and other terpenoid-quinone biosynthesis: 9, 6
- Riboflavin metabolism: 8, 5
- Peptidoglycan biosynthesis: 7, 4
- Lysine biosynthesis: 7, 4
- Fructose and mannose metabolism: 7, 9
- Pyruvate metabolism: 7, 20
- Naphthalene degradation: 7, 8
- Starch and sucrose metabolism: 6, 6
- Primary bile acid biosynthesis: 6, 3
- Anthocyanin biosynthesis: 6, 1
- Valine, leucine and isoleucine degradation: 6, 4
- Thiamine metabolism: 6, 5
- Phenylalanine metabolism: 5, 7
- Streptomycin biosynthesis: 5, 6
- Histidine metabolism: 5, 6
- Glutathione metabolism: 4, 9
- Benzoate degradation: 4, 4
- Phenylpropanoid biosynthesis: 4, 1
- Glycerolipid metabolism: 4, 10
- Atrazine degradation: 4, 3
- Geraniol degradation: 4, 3
- Retinol metabolism: 4, 8
- Limonene and pinene degradation: 3, 2
- alpha-Linolenic acid metabolism: 3, 2
- Inositol phosphate metabolism: 3, 2
- Fatty Acid Degradation: 3, 11
- Butanoate metabolism: 3, 2
- superpathway of chorismate metabolism: 3, 1
- Polycyclic aromatic hydrocarbon degradation: 3, 2
- Lysine degradation: 3, 3
- Drug metabolism - cytochrome P450: 3, 7
- Glyoxylate and dicarboxylate metabolism: 3, 3
- Tryptophan metabolism: 3, 2
- Xylene degradation: 3, 2
- D-Glutamine and D-glutamate metabolism: 3, 4
- Sphingolipid metabolism: 2, 1
- Methane metabolism: 2, 3
- Vitamin B6 metabolism: 2, 1
- Phenylalanine, tyrosine and tryptophan biosynthesis: 2, 1
- Ascorbate and aldarate metabolism: 2, 2
- Taurine and hypotaurine metabolism: 2, 3
- Steroid biosynthesis: 2, 1
- Carbon fixation in photosynthetic organisms: 2, 3
- Aminobenzoate degradation: 2, 2
- Ether lipid metabolism: 2, 1
- Tyrosine metabolism: 2, 8
- Chloroalkane and chloroalkene degradation: 2, 7
- adenosylcobalamin biosynthesis II (aerobic): 2, 1
- D-Alanine metabolism: 2, 2
- Carotenoid biosynthesis: 2, 3
- Glycosphingolipid biosynthesis - ganglio series: 2, 2
- Zeatin biosynthesis: 2, 1
- Drug metabolism - other enzymes: 2, 2
- Biosynthesis of siderophore group nonribosomal peptides: 1, 1
- S-adenosyl-L-methionine cycle I: 1, 1
- Ethylbenzene degradation: 1, 1
- (aminomethyl)phosphonate degradation: 1, 1
- Phosphonate and phosphinate metabolism: 1, 1
- pyruvate fermentation to opines: 1, 1
- L-proline biosynthesis II (from arginine): 1, 1
- fructan biosynthesis: 1, 3
- glycerol degradation I: 1, 1
- citrate lyase activation: 1, 1
- Clavulanic acid biosynthesis: 1, 3
- acetyl-CoA fermentation to butanoate II: 1, 2
- Synthesis and degradation of ketone bodies: 1, 1
- 1,3-propanediol biosynthesis (engineered): 1, 1
- Lipoic acid metabolism: 1, 2
- succinoglycan biosynthesis: 1, 1
- DDT degradation: 1, 1
- Flavone and flavonol biosynthesis: 1, 1
- rubber biosynthesis: 1, 1
- beta-Alanine metabolism: 1, 1
- Nitrogen metabolism: 1, 1
- sophoraflavanone G biosynthesis: 1, 2
- heterolactic fermentation: 1, 2
- ATP biosynthesis: 1, 5
- Dioxin degradation: 1, 1
- Citrate cycle (TCA cycle): 1, 2
- Lipopolysaccharide biosynthesis: 1, 1
- superpathway of methylglyoxal degradation: 1, 5
- aerobic respiration I (cytochrome c): 1, 1
- dibenzothiophene desulfurization: 1, 1
- lactose degradation II: 1, 1
- Toluene degradation: 1, 2
- Cyanoamino acid metabolism: 1, 1
- Metabolism of xenobiotics by cytochrome P450: 1, 7
- L-methionine salvage from L-homocysteine: 1, 1
- L-lysine biosynthesis V: 1, 1
- Styrene degradation: 1, 1
- C5-Branched dibasic acid metabolism: 1, 2
- sedoheptulose bisphosphate bypass: 1, 2
- pentose phosphate pathway (oxidative branch) I: 1, 2
- 2'-deoxymugineic acid phytosiderophore biosynthesis: 1, 1
- superpathway of pentose and pentitol degradation: 1, 2
- enterobacterial common antigen biosynthesis: 1, 0
- poly(ribitol phosphate) wall teichoic acid biosynthesis I (B. subtilis): 1, 0
- L-isoleucine degradation I: 1, 0

Biomass reaction GramPositiveBiomass auto biomass: 41.2914 ATP + 0.00793966 NAD + 0.00793966 NADP + 0.00793966 CoA + 0.00793966 FAD + 0.00793966 Pyridoxal phosphate + 0.00793966 S-Adenosyl-L-methionine + 0.261005 L-Glutamate + 0.00793966 Heme + 0.00793966 Mn2+ + 0.409331 Glycine + 0.00793966 Zn2+ + 0.267561 L-Alanine + 0.0424026 GTP + 0.323695 L-Lysine + 0.148326 L-Aspartate + 0.00793966 GSH + 0.00793966 Sulfate + 0.193398 L-Arginine + 0.0261242 CTP + 0.261005 L-Glutamine + 0.216753 L-Serine + 0.00793966 TPP + 0.00793966 Cu2+ + 0.113498 L-Methionine + 0.0282247 UTP + 0.00793966 Ca2+ + 0.0544956 L-Tryptophan + 0.176189 L-Phenylalanine + 41.257 H+ + 0.11104 L-Tyrosine + 0.056954 L-Cysteine + 0.00793966 Tetrahydrofolate + 0.00793966 Cl- + 0.34746 L-Leucine + 0.0164646 dATP + 0.00793966 Putrescine + 0.0819482 L-Histidine + 0.161028 L-Proline + 0.148326 L-Asparagine + 0.00793966 Co2+ + 0.307716 L-Valine + 0.186842 L-Threonine + 0.00793966 Calomide + 0.00793966 10-Formyltetrahydrofolate + 0.00793966 K+ + 0.00793966 Riboflavin + 0.010412 dGTP + 0.00793966 Mg + 0.00793966 Spermidine + 0.270429 L-Isoleucine + 0.00793966 5-Methyltetrahydrofolate + 0.010412 dCTP + 0.0164646 TTP + 0.00793966 Siroheme + 0.00180606 Bactoprenyl diphosphate + 0.00793966 Fe2+ + 0.00793966 fe3 + 0.00180606 tcam + 0.00793966 ACP + 0.00793966 2-Demethylmenaquinone 8 + 0.00793966 Menaquinone 8 + 0.00858713 phosphatidylethanolamine dioctadecanoyl + 0.00858713 Phosphatidylglycerol dioctadecanoyl + 0.00793966 Ubiquinone-8 + 0.00180606 Peptidoglycan polymer (n subunits) + 0.00180606 glycerol teichoic acid (n=45), linked, unsubstituted + 0.00180606 glycerol teichoic acid (n=45), linked, D-ala substituted + 0.00180606 glycerol teichoic acid (n=45), linked, glucose substituted + 0.00858713 Diisoheptadecanoylphosphatidylethanolamine + 0.00858713 Dianteisoheptadecanoylphosphatidylethanolamine + 0.00858713 Diisoheptadecanoylphosphatidylglycerol + 0.00858713 Dianteisoheptadecanoylphosphatidylglycerol + 0.00180606 Stearoyllipoteichoic acid (n=24), linked, unsubstituted + 0.00180606 Isoheptadecanoyllipoteichoic acid (n=24), linked, unsubstituted + 0.00180606 Anteisoheptadecanoyllipoteichoic acid (n=24), linked, unsubstituted + 0.00180606 Stearoyllipoteichoic acid (n=24), linked, glucose substituted + 0.00180606 Isoheptadecanoyllipoteichoic acid (n=24), linked, glucose substituted + 0.00180606 Anteisoheptadecanoyllipoteichoic acid (n=24), linked, glucose substituted + 0.00180606 Stearoyllipoteichoic acid (n=24), linked, N-acetyl-D-glucosamine + 0.00180606 Isoheptadecanoyllipoteichoic acid (n=24), linked, N-acetyl-D-glucosamine + 0.00180606 Anteisoheptadecanoyllipoteichoic acid (n=24), linked, N-acetyl-D-glucosamine + 0.00180606 Stearoyllipoteichoic acid (n=24), linked, D-alanine substituted + 0.00180606 Isoheptadecanoyllipoteichoic acid (n=24), linked, D-alanine substituted + 0.00180606 Anteisoheptadecanoyllipoteichoic acid (n=24), linked, D-alanine substituted + 0.00858713 Stearoylcardiolipin (B. subtilis) + 0.00858713 Isoheptadecanoylcardiolipin (B. subtilis) + 0.00858713 Anteisoheptadecanoylcardiolipin (B. subtilis) + Protein biosynthesis + DNA replication + RNA transcription => 45.354 H2O + 41.257 ADP + 41.2491 Phosphate + 0.184899 PPi + 0.00793966 Dimethylbenzimidazole + 0.00793966 Cobinamide + Biomass + 0.00793966 apo-ACP + 0.00722423 Peptidoglycan polymer (n-1 subunits)